Thiamine metabolism in Streptococcus pneumoniae GA52306
Subsystem of AGORA2 Streptococcus pneumoniae GA52306, a genome-scale metabolic model of Streptococcus pneumoniae GA52306, version 2.01. It holds 9 reactions and 12 genes.

1. tRNA uracil 4-sulfurtransferase
   Adenylyl-[ThiS protein] + S-sulfanylcysteine-[IscS protein] + Nicotinamide adenine dinucleotide phosphate - reduced ⇌ AMP + HS-[IscS protein] + Nicotinamide adenine dinucleotide phosphate + Thiocarboxy-[ThiS protein]  (cytosol)
   Genes: 760856.3.849_15.peg

2. thiazole phosphate synthesis
   ATP + L-cysteine + 1-deoxy-D-xylulose 5-phosphate + L-tyrosine → 4-Hydroxy-benzyl alcohol + 4-Methyl-5-(2-phosphoethyl)-thiazole + L-alanine + AMP + Carbon dioxide + Water + proton + Diphosphate  (cytosol)
   Genes: SPAR115_RS08390 and unknown genes
   MetaNetX MNXR69971

3. thiamine-phosphate diphosphorylase, EC 2.5.1.3
   2-Methyl-4-amino-5-hydroxymethylpyrimidine diphosphate + 4-Methyl-5-(2-phosphoethyl)-thiazole + proton → Diphosphate + Thiamin monophosphate  (cytosol)
   Genes: SPAR115_RS06650 or SPAR115_RS06685
   MetaNetX MNXR55960

4. Thiamine-phosphate diphosphorylase
   2-Methyl-4-amino-5-hydroxymethylpyrimidine diphosphate + 4-Methyl-5-[2-(phosphonooxy)ethyl]-1,3-thiazole-2-carboxylate + 2 proton ⇌ Carbon dioxide + Diphosphate + Thiamin monophosphate  (cytosol)
   Genes: 760856.3.693_5.peg or 760856.3.700_5.peg

5. Thiamin Pyrophosphokinase (Ec 2.7.6.2)
   ATP + Thiamin → AMP + proton + Thiamine diphosphate  (cytosol)
   Genes: SPAR115_RS12590
   KEGG R00619; MetaNetX MNXR104886

6. thiaminase, EC 3.5.99.2
   Water + Thiamin → 4-Amino-5-hydroxymethyl-2-methylpyrimidine + 4-Methyl-5-(2-hydroxyethyl)-thiazole + proton  (cytosol)
   Genes: SPAR115_RS06670
   MetaNetX MNXR5106

7. hydroxymethylpyrimidine kinase (ATP), EC 2.7.1.49
   4-Amino-5-hydroxymethyl-2-methylpyrimidine + ATP → 4-Amino-2-methyl-5-phosphomethylpyrimidine + ADP + proton  (cytosol)
   Genes: SPAR115_RS06690
   MetaNetX MNXR2985

8. phosphomethylpyrimidine kinase, EC 2.7.4.7
   4-Amino-2-methyl-5-phosphomethylpyrimidine + ATP → 2-Methyl-4-amino-5-hydroxymethylpyrimidine diphosphate + ADP  (cytosol)
   Genes: 760856.3.701_18.peg
   MetaNetX MNXR69768

9. hydroxyethylthiazole kinase, EC 2.7.1.50
   4-Methyl-5-(2-hydroxyethyl)-thiazole + ATP → 4-Methyl-5-(2-phosphoethyl)-thiazole + ADP + proton  (cytosol)
   Genes: SPAR115_RS06680 or SPAR115_RS06645
   MetaNetX MNXR2946